Cysteine and methionine metabolism in Campylobacter hyointestinalis subsp. hyointestinalis LMG 9260
Subsystem of 1031746.3 (emmamglass/PATHGENN), a genome-scale metabolic model of Campylobacter hyointestinalis subsp. hyointestinalis LMG 9260. It holds 19 reactions and 21 genes.
The model file names no subsystems; reactions are grouped by the subsystem or pathway that their identifiers have in BiGG, VMH, KEGG or MetaCyc, so a group may be only a fragment of its pathway.
Identifiers like mip:AXH82_09970 are KEGG genes, often of other species, which seem to stand in for this genome's matching genes.

- 5-Methylthioadenosine + H2O ⇌ 5-Methylthio-D-ribose + Adenine in the cytosol. 5'-methylthioadenosine nucleosidase (EC 3.2.2.16, 3.2.2.9), encoded by mip:AXH82_09970 or chyo:CHH_1553.
- H2O + S-Adenosyl-homocysteine ⇌ Adenine + S-Ribosylhomocysteine in the cytosol. S-Adenosyl-L-homocysteine homocysteinylribohydrolase (EC 3.2.2.9), encoded by mip:AXH82_09970 or chyo:CHH_1553.
- S-Ribosylhomocysteine → N-(3-Oxododecanoyl)homoserine lactone + Homocysteine in the cytosol. S-(5-deoxy-D-ribos-5-yl)-L-homocysteine homocysteine-lyase[(4S)-4,5-dihydroxypentan-2,3-dione-forming] (EC 4.4.1.21), encoded by chyo:CHH_0445.
- Homocysteine + 5-Methyltetrahydrofolate ⇌ L-Methionine + Tetrahydrofolate in the cytosol. 5-Methyltetrahydrofolate:L-homocysteine S-methyltransferase (EC 2.1.1.13), encoded by daa:AKL17_2636.
- H2O + L-Methionine → MTTL + NH3 + 2-Oxobutyrate in the cytosol. L-Methionine methanethiol-lyase (deaminating) (EC 4.4.1.11), encoded by cbi:CLJ_B0032.
- H2O + ATP + L-Methionine → Phosphate + PPi + S-Adenosyl-L-methionine + H+ in the cytosol. Methionine Adenosyltransferase (EC 2.5.1.6), encoded by chyo:CHH_1076.
- DNA cytosine + S-Adenosyl-L-methionine ⇌ DNA 5-methylcytosine + S-Adenosyl-homocysteine + H+ in the cytosol. DNA (cytosine-5-)-methyltransferase (EC 2.1.1.37), encoded by ank:AnaeK_3948 or mani:DP067_03585 or mbh:MMB_0688.
- S-Adenosyl-L-methionine + Homocysteine → S-Adenosyl-homocysteine + L-Methionine + H+ in the cytosol. S-Adenosyl-L-methionine:L-homocysteine S-methyltransferase (EC 2.1.1.10), no gene assigned.
- Homocysteine + 5-Methyltetrahydropteroyltri-L-glutamate → L-Methionine + Tetrahydropteroyltri-L-glutamate in the cytosol. 5-Methyltetrahydropteroyltriglutamate---Homocysteine S-Methyltransferase (EC 2.1.1.14), encoded by chyo:CHH_0944.
- L-Serine + Acetyl-CoA ⇌ O-Acetyl-L-serine + CoA in the cytosol. Serine Acetyltransferase (EC 2.3.1.30), encoded by mem:Memar_0453 or chyo:CHH_0023 or chyo:CHH_0958 or bsym:CIT39_05030 or calo:Cal7507_2260.
- H2S + O-Acetyl-L-serine → Acetate + L-Cysteine in the cytosol. Cysteine Synthase (EC 2.5.1.47, 2.5.1.65), encoded by chyo:CHH_0791.
- Mercaptopyruvate + L-Glutamate ⇌ 2-Oxoglutarate + L-Cysteine in the cytosol. CGT (EC 2.6.1.1, 2.6.1.3), encoded by chyo:CHH_0959.
- L-Cysteate + 2-Oxoglutarate ⇌ 3-Sulfopyruvate + L-Glutamate in the cytosol. L-Cysteate:2-oxoglutarate aminotransferase (EC 2.6.1.1), encoded by chyo:CHH_0959.
- 3-Sulfinoalanine + 2-Oxoglutarate ⇌ 3-Sulfinopyruvate + L-Glutamate in the cytosol. 3-Sulfino-L-Alanine:2-Oxoglutarate Aminotransferase (EC 2.6.1.1), encoded by chyo:CHH_0959.
- (2R)-3-Sulfolactate + NAD ⇌ NADH + H+ + 3-Sulfopyruvate in the cytosol. (R)-2-hydroxyacid:NAD+ oxidoreductase (EC 1.1.1.272, 1.1.1.337), encoded by chyo:CHH_0922.
- methylthioribose-1-phosphate ⇌ methylthioribulose-1-phosphate in the cytosol. 5-Methylthio-5-deoxy-D-ribose-1-phosphate ketol-isomerase (EC 5.3.1.23), encoded by aae:aq_2114.
- Succinyl-CoA + L-Homoserine → O-Succinyl-L-homoserine + CoA in the cytosol. Homoserine O-Succinyltransferase (EC 2.3.1.46), encoded by chyo:CHH_0546.
- Acetyl-CoA + L-Homoserine → CoA + O-Acetyl-L-homoserine in the cytosol. Acetyl-CoA:L-homoserine O-acetyltransferase (EC 2.3.1.31), encoded by chyo:CHH_0546.
- O-Acetyl-L-homoserine + H2S → Acetate + Homocysteine in the cytosol. O-Acetyl-L-Homoserine:Hydrogen Sulfide S-(3-Amino-3-Carboxypropyl)Transferase (EC 2.5.1.49, 4.2.99.10), encoded by chyo:CHH_0793.

Genes: chyo:CHH_0445, mip:AXH82_09970, chyo:CHH_1553, mem:Memar_0453, chyo:CHH_0023, chyo:CHH_0958, bsym:CIT39_05030, calo:Cal7507_2260, ank:AnaeK_3948, mani:DP067_03585, mbh:MMB_0688, chyo:CHH_0959, daa:AKL17_2636, chyo:CHH_0791, cbi:CLJ_B0032, chyo:CHH_0793, chyo:CHH_0944, chyo:CHH_0922, aae:aq_2114, chyo:CHH_0546, chyo:CHH_1076